One subsystem of H. lacustris strain nies (asaldivar93/haematococcus_lacustris), a genome-scale metabolic model of an organism or community that the file does not name: 13 reactions and 9 genes.
The model file names no subsystems; reactions are grouped by the subsystem or pathway that their identifiers have in BiGG, VMH, KEGG or MetaCyc, so a group may be only a fragment of its pathway.

reaction | equation | compartment | EC | gene rule | PMID
cysteine synthase, thioredoxin | Reduced thioredoxin + O-Acetyl-L-serine + Thiosulfate => L-Cysteine + Oxidized thioredoxin + Acetate + H+ + HSO3 | chloroplast | 2.5.1.47, 2.5.1.49, 4.2.99.8 | KAJ9525488.1 | -
cysteine dioxygenase | L-Cysteine + O2 => 3-Sulfino-L-alanine + H+ | chloroplast | 1.13.11.20 | KAJ9528407.1 or KAJ9527727.1 or KAJ9528603.1 | -
aspartate aminotransferase, glutamate forming | 3-Sulfino-L-alanine + 2-Oxoglutarate => 3-Sulfinopyruvate + L-Glutamate | chloroplast | 2.6.1.1 | KAJ9519856.1 or KAJ9507169.1 | -
aspartate aminotransferase, cysteine forming, mitochondria | Mercaptopyruvate + L-Glutamate => 2-Oxoglutarate + L-Cysteine | chloroplast | 2.6.1.1, 2.6.1.3 | KAJ9519856.1 or KAJ9507169.1 | -
aspartate aminotransferase, cysteate forming | L-Cysteate + 2-Oxoglutarate <=> 3-Sulfopyruvate + L-Glutamate | chloroplast | 2.6.1.1 | KAJ9519856.1 or KAJ9507169.1 | -
Adenosine 3',5'-bisphosphate 3'-phosphohydrolase | H2O + Adenosine 3',5'-bisphosphate => AMP + Phosphate | cytoplasm | 3.1.3.7, 3.1.3.97 | KAJ9526403.1 | -
cysteine synthase | O-Acetyl-L-serine + Hydrogen sulfide => Acetate + L-Cysteine | chloroplast | 2.5.1.47, 2.5.1.65 | KAJ9525488.1 | -
cystathionine beta-lyase, cystine | L-Cystine + H2O => Thiocysteine + Ammonium + Pyruvate | chloroplast | 4.4.1.1, 4.4.1.8, 4.4.1. | KAJ9519956.1 | -
cystathionine beta-lyase | H+ + Hydrogen sulfide + Ammonium + Pyruvate => L-Cysteine + H2O | chloroplast | 4.4.1.1, 4.4.1.28, 4.4.1.8 | KAJ9519956.1 | -
aspartate aminotransferase, cysteine forming | Mercaptopyruvate + L-Glutamate => L-Cysteine + 2-Oxoglutarate | mitochondrion | 2.6.1.1, 2.6.1.3 | KAJ9520359.1 | -
aspartate aminotransferase, cysteate forming, mitochondria | L-Cysteate + 2-Oxoglutarate <=> 3-Sulfopyruvate + L-Glutamate | mitochondrion | 2.6.1.1 | KAJ9520359.1 | -
L-Cysteine:2-oxoglutarate aminotransferase | 2-Oxoglutarate + L-Cysteine <=> L-Glutamate + Mercaptopyruvate | mitochondrion | 2.6.1.1, 2.6.1.3 | KAJ9520359.1 | -
aspartate aminotransferase, glutamate forming, mitochondria | 3-Sulfino-L-alanine + 2-Oxoglutarate => 3-Sulfinopyruvate + L-Glutamate | mitochondrion | 2.6.1.1 | KAJ9519856.1 or KAJ9507169.1 | -

Genes: KAJ9525488.1, KAJ9519856.1, KAJ9507169.1, KAJ9526403.1, KAJ9519956.1, KAJ9520359.1, KAJ9528407.1, KAJ9527727.1, KAJ9528603.1

Subsystem: Cysteine Metabolism